Nucleotide salvage pathway in Escherichia coli 93 0624
Subsystem of AGORA2 Escherichia coli 93 0624, a genome-scale metabolic model of Escherichia coli 93 0624, version 2.01. It holds 4 reactions and 6 genes.

- Adenine + 5-Phospho-alpha-D-ribose 1-diphosphate => AMP + Diphosphate in the cytosol. Adenine Phosphoribosyltransferase (EC 2.4.2.7, 2.4.2.8), encoded by EC930624_RS23990 or WP_000127356.1.
- Guanine + 5-Phospho-alpha-D-ribose 1-diphosphate => GMP + Diphosphate in the cytosol. Guanine Phosphoribosyltransferase (EC 2.4.2.22, 2.4.2.7, 2.4.2.8), encoded by EC930624_RS17485 or EC930624_RS02865.
- Hypoxanthine + 5-Phospho-alpha-D-ribose 1-diphosphate => IMP + Diphosphate in the cytosol. Hypoxanthine Phosphoribosyltransferase (Hypoxanthine) (EC 2.4.2.8), encoded by EC930624_RS17485.
- 5-Phospho-alpha-D-ribose 1-diphosphate + uracil => Diphosphate + UMP in the cytosol. uracil phosphoribosyltransferase (EC 2.4.2.9), encoded by (EC930624_RS08835 or WP_001295473.1) and unknown gene.

Genes: EC930624_RS23990, WP_000127356.1, EC930624_RS17485, EC930624_RS02865, EC930624_RS08835, WP_001295473.1